AGORA2 Bacillus cereus BAG1X1 1: CoA synthesis
Organism: Bacillus cereus BAG1X1 1
12 reactions and 15 genes.

1. acyl-carrier protein synthase, EC 2.7.8.7
   apoprotein + CoA => acyl carrier protein + H+ + adenosine 3,5-bismonophosphate(4-)  (cytosol)
   Genes: ICC_RS30695

2. ATP:Pantothenate 4-Phosphotransferase, EC 2.7.1.33
   ATP + pantetheine <=> ADP + H+ + Pantetheine 4-phosphate  (cytosol)
   Genes: 1053170.3.12_9.peg or 1053170.3.2688_8.peg

3. Phosphopantetheine Adenylyltransferase (Ec 2.7.7.3)
   ATP + H+ + Pantetheine 4-phosphate => Dephospho-CoA + Diphosphate  (cytosol)
   Genes: 1053170.3.1636_15.peg or 1053170.3.5914_16.peg

4. Dephospho Coenzyme A Kinase, EC 2.7.1.24
   ATP + Dephospho-CoA => ADP + CoA + H+  (cytosol)
   Genes: 1053170.3.978_12.peg

5. 2 dehydropantoate formaldehyde lyase 3 methyl 2 oxobutanoate forming
   2-Dehydropantoate <=> 3-methyl-2-oxobutanoate + formaldehyde  (cytosol)
   Genes: ICC_RS29440

6. 3-methyl-2-oxobutanoate hydroxymethyltransferase, EC 2.1.2.11
   3-methyl-2-oxobutanoate + H2O + 5,10-Methylenetetrahydrofolate => 2-Dehydropantoate + 5,6,7,8-Tetrahydrofolate  (cytosol)
   Genes: 1053170.3.4082.peg

7. 2-dehydropantoate 2-reductase, EC 1.1.1.169
   2-Dehydropantoate + H+ + NADPH => NADP+ + (R)-Pantoate  (cytosol)
   Genes: 1053170.3.1645.peg or 1053170.3.3799.peg

8. pantothenate synthase, EC 6.3.2.1
   beta-alanine + ATP + (R)-Pantoate => AMP + H+ + (R)-Pantothenate + Diphosphate  (cytosol)
   Genes: 1053170.3.4081.peg

9. Pantothenate Kinase, EC 2.7.1.33
   ATP + (R)-Pantothenate => D-4-Phosphopantothenate + ADP + H+  (cytosol)
   Genes: 1053170.3.12_9.peg or 1053170.3.2688_8.peg

10. Phosphopantothenate-Cysteine Ligase, EC 6.3.2.-, 6.3.2.5
   D-4-Phosphopantothenate + ATP + L-cysteine => N-((R)-4-Phosphopantothenoyl)-L-cysteine + AMP + H+ + Diphosphate  (cytosol)
   Genes: ICC_RS08405 or ICC_RS12965

11. Phosphopantothenoylcysteine Decarboxylase, EC 4.1.1.36
   N-((R)-4-Phosphopantothenoyl)-L-cysteine + H+ => CO2 + Pantetheine 4-phosphate  (cytosol)
   Genes: 1053170.3.1712.peg

12. (R)-4-Phosphopantothenate:L-Cysteine Ligase Ec:6.3.2.5
   D-4-Phosphopantothenate + CTP + L-cysteine => N-((R)-4-Phosphopantothenoyl)-L-cysteine + CMP + H+ + Diphosphate  (cytosol)
   Genes: 1053170.3.1712.peg or 1053170.3.2664.peg